2014_09_10_model (marichards/methanococcus): Porphyrin and chlorophyll metabolism
Organism: an organism or community that the file does not name
41 reactions and 30 genes.
The model file names no subsystems; reactions are grouped by the subsystem or pathway that their identifiers have in BiGG, VMH, KEGG or MetaCyc, so a group may be only a fragment of its pathway.

1. precorrin-6Y:NADP+ oxidoreductase, EC 1.3.1.54
   NADP + Precorrin_6B <=> H + Precorrin_6A + NADPH  (cytosol)
   Genes: mmp0599

2. S-Adenosyl-L-methionine:uroporphyrin-III C-methyltransferase, EC 4.99.1.4
   2 H + Siroheme <=> Sirohydrochlorin + Fe2  (cytosol)
   Genes: mmp0089

3. Protoporphyrin ferro-lyase, EC 4.99.1.1
   Fe2 + Protoporphyrin => 2 H + Heme  (cytosol)

4. Fe(II):oxygen oxidoreductase, EC 1.16.3.1
   4 H + 4 Fe2 + O2 => 2 H2O + 4 fe3  (cytosol)

5. sirohydrochlorin cobalt-lyase, EC 4.99.1.3
   Sirohydrochlorin + Co2 <=> Cobalt-precorrin_2  (cytosol)
   Genes: mmp0164

6. S-Adenosyl-L-methionine:uroporphyrin-III C-methyltransferase, EC 1.3.1.76
   NAD + Precorrin_2 <=> H + NADH + Sirohydrochlorin  (cytosol)
   Genes: mmp0966 or mmp0089

7. Nicotinate-nucleotide:dimethylbenzimidazole, EC 2.4.2.21
   Dimethylbenzimidazole + Nicotinate_ribonucleotide <=> H + Niacin + alpha-Ribazole_5'-phosphate  (cytosol)
   Genes: mmp0338

8. alpha-ribazole 5-phosphate phosphatase, EC 3.1.3.73
   H2O + alpha-Ribazole_5'-phosphate => H + Phosphate + alpha-Ribazole  (cytosol)

9. Adenosylcobalamin 5'-phosphate synthase, EC 2.7.8.26
   Adenosylcobinamide-GDP + alpha-Ribazole => GMP + Calomide  (cytosol)
   Genes: mmp0938

10. 5-Aminolevulinate hydro-lyase(adding 5-aminolevulinate and, EC 4.2.1.24
   2 5-Aminolevulinate => H + 2 H2O + Porphobilinogen  (cytosol)
   Genes: mmp1258

11. Porphobilinogen ammonia-lyase (polymerizing), EC 2.5.1.61, 4.3.1.8
   H2O + 4 Porphobilinogen => 4 NH3 + Hydroxymethylbilane  (cytosol)
   Genes: mmp0872

12. Hydroxymethylbilane hydro-lyase(cyclizing), EC 4.2.1.75
   Hydroxymethylbilane <=> H2O + UroporphyrinogenIII  (cytosol)
   Genes: mmp0394

13. S-Adenosyl-L-methionine:uroporphyrin-III C-methyltransferase, EC 2.1.1.107
   2 S-Adenosyl-L-methionine + UroporphyrinogenIII <=> 2 H + 2 S-Adenosyl-homocysteine + Precorrin_2  (cytosol)
   Genes: mmp0966

14. S-Adenosyl-L-methionine:precorrin-4 C20-methyltransferase, EC 2.1.1.130
   H + Precorrin_2 + S-Adenosyl-L-methionine <=> S-Adenosyl-homocysteine + Precorrin_3A  (cytosol)
   Genes: mmp0319

15. rxn07589, EC 2.1.1.196
   S-Adenosyl-L-methionine + Cobalt-precorrin_7 <=> CO2 + S-Adenosyl-homocysteine + Cobalt-precorrin_8  (cytosol)
   Genes: mmp1221

16. precorrin-8X methylmutase, EC 5.4.1.2, 5.4.99.60
   Cobalt-precorrin_8 <=> Cobyrinate  (cytosol)
   Genes: mmp0330

17. rxn06979, EC 6.3.5.11
   2 H2O + 2 ATP + 2 L-Glutamine + Cobyrinate <=> 2 H + 2 Phosphate + 2 ADP + 2 L-Glutamate + CobIIyrinate_diamide  (cytosol)
   Genes: mmp1478 or mmp1477 or mmp0028

18. cob(II)yrinic acid-a,c-diamide:FMN oxidoreductase, EC 1.16.8.1
   2 CobIIyrinate_diamide + FMNH2 => 2 H + FMN + 2 CobIyrinate_diamide  (cytosol)
   Genes: mmp0115

19. ATP:cob(I)yrinic acid-a,c-diamide Cobeta-adenosyltransferase, EC 2.5.1.17
   ATP + CobIyrinate_diamide => Triphosphate + Adenosyl_cobyrinate_diamide  (cytosol)

20. adenosylcobyric acid synthase (glutamine-hydrolysing), EC 6.3.5.10
   4 H2O + 4 ATP + 4 L-Glutamine + Adenosyl_cobyrinate_diamide => 4 H + 4 Phosphate + 4 ADP + 4 L-Glutamate + Adenosylcobyric_acid  (cytosol)
   Genes: mmp1215

21. L-Glutamate:tRNA(Glu) ligase (AMP-forming), EC 6.1.1.17, 6.1.1.24
   H + ATP + L-Glutamate + tRNA-Glu => PPi + AMP + L-Glutamyl-tRNA-Glu  (cytosol)
   Genes: mmp1011

22. L-glutamate-semialdehyde: NADP+, EC 1.2.1.70
   H + NADPH + L-Glutamyl-tRNA-Glu <=> NADP + L-Glutamate1-semialdehyde + tRNA-Glu  (cytosol)
   Genes: mmp0088

23. (S)-4-Amino-5-oxopentanoate 4,5-aminomutase, EC 5.4.3.8
   5-Aminolevulinate <=> L-Glutamate1-semialdehyde  (cytosol)
   Genes: mmp0224

24. rxn07587, EC 2.1.1.195
   Cobalt-precorrin_5B + S-Adenosyl-L-methionine <=> H + S-Adenosyl-homocysteine + Cobalt-precorrin_6  (cytosol)
   Genes: mmp1203

25. precorrin-6A reductase, EC 1.3.1.54
   H + NADPH + Cobalt-precorrin_6 <=> NADP + Cobalt-precorrin_6B  (cytosol)
   Genes: mmp0599

26. rxn07588, EC 2.1.1.-, 2.1.1.132
   S-Adenosyl-L-methionine + Cobalt-precorrin_6B <=> H + S-Adenosyl-homocysteine + Cobalt-precorrin_7  (cytosol)
   Genes: mmp1227

27. S-Adenosyl-L-methionine:1-precorrin-6Y C5,15-methyltransferase, EC 2.1.1.132
   Precorrin_6B + 2 S-Adenosyl-L-methionine <=> 2 H + CO2 + 2 S-Adenosyl-homocysteine + Precorrin_8  (cytosol)
   Genes: mmp1227 or mmp1221

28. Precorrin 8X 11,12-methylmutase, EC 5.4.1.2, 5.4.99.61
   H + Precorrin_8 <=> Hydrogenobyrinate  (cytosol)
   Genes: mmp0330

29. S-adenosyl-L-methionine:precorrin-4 C11 methyltransferase, EC 2.1.1.133
   S-Adenosyl-L-methionine + Precorrin_4 <=> H + S-Adenosyl-homocysteine + Precorrin_5  (cytosol)
   Genes: mmp1662

30. cobalt-precorrin-4 methyltransferase, EC 2.1.1.133
   S-Adenosyl-L-methionine + Cobalt-precorrin_4 <=> Cobalt-precorrin_5 + S-Adenosyl-homocysteine  (cytosol)
   Genes: mmp1662

31. rxn07586, EC 3.7.1.12
   H2O + Cobalt-precorrin_5 <=> H + Cobalt-precorrin_5B + Acetaldehyde  (cytosol)
   Genes: mmp1591

32. S-Adenosyl-L-methionine:precorrin-3B C17-methyltransferase, EC 2.1.1.131
   S-Adenosyl-L-methionine + Precorrin_3B <=> 2 H + S-Adenosyl-homocysteine + Precorrin_4  (cytosol)
   Genes: mmp0953

33. precorrin-3B C17-methyltransferase, EC 2.1.1.131
   S-Adenosyl-L-methionine + Cobalt-precorrin_3 <=> H + S-Adenosyl-homocysteine + Cobalt-precorrin_4  (cytosol)
   Genes: mmp0953

34. Uroporphyrinogen-III carboxy-lyase, EC 4.1.1.37
   4 H + UroporphyrinogenIII => 4 CO2 + CoproporphyrinogenIII  (cytosol)
   Genes: mmp0830 and mmp1150

35. Coproporphyrinogen:oxygen oxidoreductase(decarboxylating), EC 1.3.3.3
   2 H + O2 + CoproporphyrinogenIII => 2 CO2 + 2 H2O + ProtoporphyrinogenIX  (cytosol)

36. Protoporphyrinogen-IX:oxygen oxidoreductase, EC 1.3.3.4
   3 O2 + 2 ProtoporphyrinogenIX => 6 H2O + 2 Protoporphyrin  (cytosol)
   Genes: mmp0768

37. L-threonine-O-3-phosphate carboxy-lyase, EC 4.1.1.81
   H + L-Threonine_phosphate => CO2 + R-1-Aminopropan-2-yl_phosphate  (cytosol)
   Genes: mmp0231

38. ATP:cobinamide Cobeta-adenosyltransferase, EC 2.5.1.17
   ATP + Cobinamide => 2 H + Triphosphate + Adenosyl_cobinamide  (cytosol)

39. Adenosyl cobinamide kinase, EC 2.7.1.156
   ATP + Adenosyl_cobinamide => H + ADP + Adenosyl_cobinamide_phosphate  (cytosol)

40. Adenosyl cobinamide phosphate guanyltransferase, EC 2.7.7.62
   H + GTP + Adenosyl_cobinamide_phosphate => PPi + Adenosylcobinamide-GDP  (cytosol)

41. adenosylcobyric acid:(R)-1-aminopropan-2-ol ligase (ADP-forming), EC 6.3.1.10
   H + Phosphate + ADP + Adenosyl_cobinamide => ATP + Adenosylcobyric_acid + 1-Aminopropan-2-ol  (cytosol)
   Genes: mmp0951